One subsystem of AGORA2 Veillonella atypica ACS 049 V Sch6, a genome-scale metabolic model of Veillonella atypica ACS 049 V Sch6, version 2.01: 4 reactions and 5 genes.

reaction | equation | compartment | EC | gene rule | PMID
2-dehydro-3-deoxy-6-phosphogalactonate aldolase | 2-Dehydro-3-deoxy-D-galactonate 6-phosphate <-> Glyceraldehyde 3-phosphate + Pyruvate | cytosol | 4.1.2.21 | g.3463.peg.1451 | -
Galactose-1-Phosphate Uridylyltransferase | D-galactopyranose 1-phosphate + H+ + UTP <-> Diphosphate + UDP-D-galactose(2-) | cytosol | 2.7.7.10, 2.7.7.64 | g.3463.peg.592 | -
UDPglucose 4-Epimerase | UDPglucose <-> UDP-D-galactose(2-) | cytosol | 5.1.3.2 | g.3463.peg.1767 or g.3463.peg.1238 | -
UTP-Glucose-1-Phosphate Uridylyltransferase | D-Glucose 1-phosphate + H+ + UTP <-> Diphosphate + UDPglucose | cytosol | 2.7.7.9 | g.3463.peg.1806 | -

Genes: g.3463.peg.1451, g.3463.peg.592, g.3463.peg.1806, g.3463.peg.1767, g.3463.peg.1238

Subsystem: Galactose metabolism